Riboflavin metabolism - Helicobacter pylori Rif2
KEGG pathway hei00740
Organism: Helicobacter pylori Rif2 (Prokaryotes > Bacteria > Campylobacterota > Helicobacter)
Genes are placed on KEGG's reference pathway by orthology. The organism may not use every step.
Only part of this genome's gene assignments is listed here.
Class: Metabolism > Metabolism of cofactors and vitamins

Riboflavin biosynthesis, plants and bacteria, GTP => riboflavin/FMN/FAD (module M00125, partly present)
1) GTP => 2,5-Diamino-6-(5-phospho-D-ribosylamino)pyrimidin-4(3H)-one. GTP + 4 H2O <=> Formate + 2,5-Diamino-6-(5-phospho-D-ribosylamino)pyrimidin-4(3H)-one + 2 Orthophosphate (R00425, EC 3.5.4.25). Catalysed by GTP cyclohydrolase II: ribA (C730_04120); 3,4-dihydroxy 2-butanone 4-phosphate synthase / GTP cyclohydrolase II: C730_04130.
2) 2,5-Diamino-6-(5-phospho-D-ribosylamino)pyrimidin-4(3H)-one => 5-Amino-6-(5'-phosphoribosylamino)uracil. 2,5-Diamino-6-(5-phospho-D-ribosylamino)pyrimidin-4(3H)-one + H2O <=> 5-Amino-6-(5'-phosphoribosylamino)uracil + Ammonia (R03459, EC 3.5.4.26). Catalysed by diaminohydroxyphosphoribosylaminopyrimidine deaminase / 5-amino-6-(5-phosphoribosylamino)uracil reductase: C730_07800.
3) 5-Amino-6-(5'-phosphoribosylamino)uracil => 5-Amino-6-(5'-phospho-D-ribitylamino)uracil. 5-Amino-6-(5'-phospho-D-ribitylamino)uracil + NADP+ <=> 5-Amino-6-(5'-phosphoribosylamino)uracil + NADPH + H+ (R03458, EC 1.1.1.193). Catalysed by diaminohydroxyphosphoribosylaminopyrimidine deaminase / 5-amino-6-(5-phosphoribosylamino)uracil reductase: C730_07800.
4) 5-Amino-6-(5'-phospho-D-ribitylamino)uracil => 5-Amino-6-(1-D-ribitylamino)uracil. Reaction R07280.
5) New starting compound: D-Ribulose 5-phosphate => L-3,4-Dihydroxybutan-2-one 4-phosphate. D-Ribulose 5-phosphate <=> L-3,4-Dihydroxybutan-2-one 4-phosphate + Formate (R07281, EC 4.1.99.12). Catalysed by 3,4-dihydroxy 2-butanone 4-phosphate synthase / GTP cyclohydrolase II: C730_04130.
6) 5-Amino-6-(1-D-ribitylamino)uracil + L-3,4-Dihydroxybutan-2-one 4-phosphate => 6,7-Dimethyl-8-(D-ribityl)lumazine. 5-Amino-6-(1-D-ribitylamino)uracil + L-3,4-Dihydroxybutan-2-one 4-phosphate <=> 6,7-Dimethyl-8-(D-ribityl)lumazine + 2 H2O + Orthophosphate (R04457, EC 2.5.1.78). Catalysed by 6,7-dimethyl-8-ribityllumazine synthase: ribH (C730_00010).
7) 6,7-Dimethyl-8-(D-ribityl)lumazine => Riboflavin. 2 6,7-Dimethyl-8-(D-ribityl)lumazine <=> Riboflavin + 5-Amino-6-(1-D-ribitylamino)uracil (R00066, EC 2.5.1.9). Catalysed by riboflavin synthase: C730_08155.
8) Riboflavin => FMN. ATP + Riboflavin <=> ADP + FMN (R00549, EC 2.7.1.26). Catalysed by riboflavin kinase / FMN adenylyltransferase: C730_05615.
9) FMN => FAD. ATP + FMN <=> Diphosphate + FAD (R00161, EC 2.7.7.2). Catalysed by riboflavin kinase / FMN adenylyltransferase: C730_05615.

Further reactions
* Dimethylallyl phosphate + Reduced FMN => Prenylated FMNH2. Dimethylallyl phosphate + Reduced FMN <=> Prenylated FMNH2 + Orthophosphate (R11225, EC 2.5.1.129). Catalysed by flavin prenyltransferase: C730_07645.
* Prenol => Dimethylallyl phosphate. Prenol + ATP <=> Dimethylallyl phosphate + ADP (R12897, EC 2.7.1.-). Catalysed by hydroxyethylthiazole kinase: C730_04340.
